Glycolysis and Gluconeogenesis in Photorhabdus laumondii subsp. laumondii TTO1
Subsystem of Photorhabdus luminescens subsp. laumondii TTO1 SEED model (ModelSEED/ProjectNotebooks), a genome-scale metabolic model of Photorhabdus laumondii subsp. laumondii TTO1. It holds 5 reactions and 6 genes.

1. D-Glyceraldehyde-3-phosphate:NAD+ oxidoreductase(phosphorylating), EC 1.2.1.12
   NAD + Phosphate + Glyceraldehyde3-phosphate <=> NADH + 1,3-Bisphospho-D-glycerate  (cytosol)
   Genes: peg.2418

2. ATP:3-phospho-D-glycerate 1-phosphotransferase, EC 2.7.2.3
   ATP + H+ + 3-Phosphoglycerate <=> ADP + 1,3-Bisphospho-D-glycerate  (cytosol)
   Genes: peg.914

3. 2-Phospho-D-glycerate hydro-lyase, EC 4.2.1.11
   2-Phospho-D-glycerate <=> H2O + Phosphoenolpyruvate  (cytosol)
   Genes: peg.873

4. D-Fructose-1,6-bisphosphate 1-phosphohydrolase, EC 3.1.3.11
   H2O + D-fructose-1,6-bisphosphate => Phosphate + H+ + D-fructose-6-phosphate  (cytosol)
   Genes: peg.4337

5. 2-Phospho-D-glycerate 2,3-phosphomutase, EC 5.4.2.1
   2-Phospho-D-glycerate <=> 3-Phosphoglycerate  (cytosol)
   Genes: (peg.1391) or (peg.533)